One subsystem of Path2Models BMID000000141519, a genome-scale metabolic model of Escherichia coli O103:H2 (strain 12009 / EHEC): 2 reactions and 7 genes.
The model assigns no subsystems; reactions are grouped by the KEGG pathway of their KEGG reaction, so a group may be only a fragment of its pathway. Arrows are two-way because the pipeline did not curate directions.

1. dTDPglucose 4,6-hydro-lyase, EC 4.2.1.46
   H2O + dTDP-4-dehydro-6-deoxy-alpha-D-glucose <-> dTDP-alpha-D-glucose  (intracellular)
   Genes: ECO103_2520 or ECO103_4376 or MetaCyc_GJA9_2601_MONOMER or MetaCyc_GJA9_4535_MONOMER

2. dTTP:alpha-D-glucose-1-phosphate thymidylyltransferase, EC 2.7.7.24, 2.7.7.33
   H(+) + diphosphate(3-) + dTDP-alpha-D-glucose <-> H(+) + dTTP(3-) + alpha-D-glucose 1-phosphate(2-)  (intracellular)
   Genes: ECO103_2519 or ECO103_4375 or MetaCyc_GJA9_4534_MONOMER

Genes: ECO103_2520, ECO103_4376, MetaCyc_GJA9_2601_MONOMER, MetaCyc_GJA9_4535_MONOMER, ECO103_2519, ECO103_4375, MetaCyc_GJA9_4534_MONOMER

Subsystem: Polyketide sugar unit biosynthesis